A KEGG organism pathway
Organism: Acinetobacter sp. Tol 5 (Prokaryotes > Bacteria > other Gammaproteobacteria > Acinetobacter)
Genes are placed on KEGG's reference pathway by orthology. The organism may not use every step.

[Reactions]
  UDP-alpha-D-galactose <=> UDP-glucose. UDP-glucose <=> UDP-alpha-D-galactose (R00291, EC 5.1.3.2). Catalysed by UDP-glucose 4-epimerase: galE_1 (TOL5_21350), galE_2 (TOL5_41670).
  Galactitol => D-Tagatose. Galactitol + NAD+ <=> D-Tagatose + NADH + H+ (R02928, EC 1.1.1.16). Catalysed by galactitol 2-dehydrogenase / sorbitol dehydrogenase: TOL5_13930.
  D-Glucose 1-phosphate <=> UDP-glucose. UTP + D-Glucose 1-phosphate <=> Diphosphate + UDP-glucose (R00289, EC 2.7.7.9). Catalysed by UTP--glucose-1-phosphate uridylyltransferase: galU (TOL5_41700).
  D-Glucose 1-phosphate <=> alpha-D-Glucose 6-phosphate (R00959, EC 5.4.2.2). Catalysed by phosphomannomutase / phosphoglucomutase: cpsG_1 (TOL5_33470).

Name of this pathway: Galactose metabolism - Acinetobacter sp. Tol 5
KEGG pathway aciz00052
Class: Metabolism > Carbohydrate metabolism
